Carbon fixation pathways in prokaryotes in Bacillus subtilis subsp. subtilis 6051-HGW
Subsystem of Path2Models BMID000000142249, a genome-scale metabolic model of Bacillus subtilis subsp. subtilis 6051-HGW. It holds 29 reactions and 53 genes.
The model assigns no subsystems; reactions are grouped by the KEGG pathway of their KEGG reaction, so a group may be only a fragment of its pathway. Arrows are two-way because the pipeline did not curate directions.

1. Succinate:CoA ligase (ADP-forming), EC 6.2.1.4, 6.2.1.5
   ADP + phosphate + succinyl-CoA(5-) ⇌ CoA + succinate(2-) + ATP  (intracellular)
   Genes: BSU6051_16090 or BSU6051_16100

2. Succinate:(acceptor) oxidoreductase, EC 1.3.5.1, 1.3.99.1
   H(+) + succinate(2-) + FAD ⇌ H(+) + FADH2 + fumarate(2-)  (intracellular)
   Genes: BSU6051_28430 or BSU6051_28440 or BSU6051_28450

3. (S)-malate hydro-lyase (fumarate-forming), EC 4.2.1.2
   H2O + fumarate(2-) ⇌ (S)-malate  (intracellular)
   Genes: BSU6051_33040

4. (S)-malate:NAD+ oxidoreductase, EC 1.1.1.299, 1.1.1.37, 1.1.1.38
   H(+) + NADH(2-) + oxaloacetate ⇌ NAD(+) + (S)-malate  (intracellular)
   Genes: BSU6051_29120

5. succinyl-CoA:malate CoA-transferase, EC 2.8.3.-
   succinyl-CoA(5-) + (S)-malate ⇌ (S)-malyl-CoA + succinate(2-)  (intracellular)
   Genes: BSU6051_16090 or BSU6051_16100

6. (S)-3-Hydroxybutanoyl-CoA:NAD+ oxidoreductase, EC 1.1.1.157, 1.1.1.211, 1.1.1.35
   H(+) + NADH(2-) + acetoacetyl-CoA(4-) ⇌ (S)-3-hydroxybutanoyl-CoA(4-) + NAD(+)  (intracellular)
   Genes: BSU6051_32840 or BSU6051_24160

7. (S)-3-Hydroxybutanoyl-CoA hydro-lyase, EC 4.2.1.-, 4.2.1.116, 4.2.1.17, 4.2.1.55
   H2O + crotonoyl-CoA(4-) ⇌ (S)-3-hydroxybutanoyl-CoA(4-)  (intracellular)
   Genes: BSU6051_28540

8. isocitrate hydro-lyase (cis-aconitate-forming), EC 4.2.1.3
   H2O + cis-aconitate(3-) ⇌ isocitrate(3-)  (intracellular)
   Genes: BSU6051_18000

9. Isocitrate:NADP+ oxidoreductase (decarboxylating), EC 1.1.1.42
   CO(2) + 2-oxoglutarate + NADPH ⇌ NADP(+) + isocitrate(3-)  (intracellular)
   Genes: BSU6051_29130

10. 3-oxopropanoate:NADP+ oxidoreductase (CoA-malonylating), EC 1.2.1.-, 1.2.1.18, 1.2.1.75
   H(+) + malonyl-CoA(5-) + NADPH ⇌ CoA + 3-oxopropanoate + NADP(+)  (intracellular)
   Genes: BSU6051_39760

11. 5,10-methylenetetrahydrofolate:NADP+ oxidoreductase, EC 1.5.1.5
   (6R)-5,10-methylenetetrahydrofolate + NADP(+) ⇌ (6R)-5,10-methenyltetrahydrofolate + NADPH  (intracellular)
   Genes: BSU6051_24310

12. 5,10-Methenyltetrahydrofolate 5-hydrolase (decyclizing), EC 3.5.4.9, 6.3.4.3
   H2O + (6R)-5,10-methenyltetrahydrofolate ⇌ H(+) + 10-formyltetrahydrofolate(2-)  (intracellular)
   Genes: BSU6051_24310

13. Formate:tetrahydrofolate ligase (ADP-forming), EC 3.5.4.9, 6.3.4.3
   ATP + formate + (6S)-5,6,7,8-tetrahydrofolate ⇌ 10-formyltetrahydrofolate(2-) + ADP + phosphate  (intracellular)
   Genes: BSU6051_02230 or BSU6051_06510 or BSU6051_06520

14. formate:NADP+ oxidoreductase, EC 1.2.1.2, 1.2.1.43
   formate + NADP(+) ⇌ CO(2) + NADPH  (intracellular)
   Genes: BSU6051_12160 or BSU6051_27220

15. carbon-monoxide,water:ferredoxin oxidoreductase, EC 1.2.7.4
   CO(2) + reduced ferredoxin ⇌ oxidized ferredoxin + H2O + carbon monoxide(1+)  (intracellular)
   Genes: BSU6051_32470

16. pyruvate:ferredoxin 2-oxidoreductase (CoA-acetylating), EC 1.2.7.-, 1.2.7.1
   H(+) + CO(2) + reduced ferredoxin + acetyl-CoA(4-) ⇌ CoA + oxidized ferredoxin + pyruvate  (intracellular)
   Genes: BSU6051_08060 or BSU6051_08070 or BSU6051_08080 or BSU6051_08090 or BSU6051_14580 or BSU6051_14590 or BSU6051_14600 or BSU6051_14610 or BSU6051_24060

17. 2-oxoglutarate:ferredoxin oxidoreductase (decarboxylating), EC 1.2.7.3
   2 H(+) + CO(2) + 2 reduced ferredoxin + succinyl-CoA(5-) ⇌ CoA + 2 oxidized ferredoxin + 2-oxoglutarate  (intracellular)
   Genes: BSU6051_08090 or BSU6051_14610 or BSU6051_19360 or BSU6051_19370 or BSU6051_24060

18. Pyruvate:carbon-dioxide ligase (ADP-forming), EC 6.4.1.1
   pyruvate + ATP + bicarbonate ⇌ H(+) + oxaloacetate + ADP + phosphate  (intracellular)
   Genes: BSU6051_14860

19. acetyl-CoA:oxaloacetate C-acetyltransferase [(pro-S)-carboxymethyl-forming, ADP-phosphorylating], EC 2.3.3.8, 4.1.3.6
   CoA + citrate + ATP ⇌ acetyl-CoA(4-) + oxaloacetate + ADP + phosphate  (intracellular)
   Genes: BSU6051_09440 or BSU6051_24140 or BSU6051_29140

20. Acetate:CoA ligase (AMP-forming), EC 6.2.1.1
   diphosphate(3-) + AMP + acetyl-CoA(4-) ⇌ CoA + acetate + ATP  (intracellular)
   Genes: BSU6051_29560 or BSU6051_29680

21. ATP:acetate phosphotransferase, EC 2.7.2.1, 2.7.2.15
   acetyl phosphate(2-) + ADP ⇌ acetate + ATP  (intracellular)
   Genes: BSU6051_29470

22. Acetyl-CoA:acetyl-CoA C-acetyltransferase, EC 2.3.1.16, 2.3.1.9
   CoA + acetoacetyl-CoA(4-) ⇌ 2 acetyl-CoA(4-)  (intracellular)
   Genes: BSU6051_10350 or BSU6051_24170

23. acetyl-CoA:phosphate acetyltransferase, EC 2.3.1.8
   CoA + acetyl phosphate(2-) ⇌ acetyl-CoA(4-) + phosphate  (intracellular)
   Genes: BSU6051_37660

24. Acetyl-CoA:carbon-dioxide ligase (ADP-forming), EC 6.4.1.2
   H(+) + malonyl-CoA(5-) + ADP + phosphate ⇌ acetyl-CoA(4-) + ATP + bicarbonate  (intracellular)
   Genes: BSU6051_18239 or BSU6051_18240 or BSU6051_24340 or BSU6051_24350 or BSU6051_29200 or BSU6051_29210

25. Propanoyl-CoA:carbon-dioxide ligase (ADP-forming), EC 6.4.1.3
   H(+) + (S)-methylmalonyl-CoA(5-) + ADP + phosphate ⇌ ATP + bicarbonate + propionyl-CoA(4-)  (intracellular)
   Genes: BSU6051_23920

26. phosphate:oxaloacetate carboxy-lyase (adding phosphate;phosphoenolpyruvate-forming), EC 4.1.1.31
   H(+) + oxaloacetate + phosphate ⇌ CO(2) + H2O + phosphoenolpyruvate  (intracellular)
   Genes: BSU6051_30560

27. ATP:pyruvate,water phosphotransferase, EC 2.7.9.2
   H2O + pyruvate + ATP ⇌ 2 H(+) + AMP + phosphoenolpyruvate + phosphate  (intracellular)
   Genes: BSU6051_18830 or BSU6051_35190 or BSU6051_29180

28. citrate hydro-lyase (cis-aconitate-forming), EC 4.2.1.3, 4.2.1.4
   H2O + cis-aconitate(3-) ⇌ citrate  (intracellular)
   Genes: BSU6051_18000

29. Methylmalonyl-CoA epimerase, EC 5.1.99.1
   (R)-methylmalonyl-CoA(5-) ⇌ (S)-methylmalonyl-CoA(5-)  (intracellular)
   Genes: BSU6051_23930

Genes: BSU6051_29560, BSU6051_29680, BSU6051_16090, BSU6051_16100, BSU6051_33040, BSU6051_18000, BSU6051_29120, BSU6051_14860, BSU6051_32840, BSU6051_24160, BSU6051_28540, BSU6051_10350, BSU6051_24170, BSU6051_23930, BSU6051_23920, BSU6051_37660, BSU6051_29470, BSU6051_29130, BSU6051_18830, BSU6051_35190, BSU6051_29180, BSU6051_18239, BSU6051_18240, BSU6051_24340, BSU6051_24350, BSU6051_29200, BSU6051_29210, BSU6051_39760, BSU6051_28430, BSU6051_28440, BSU6051_28450, BSU6051_24310, BSU6051_32470, BSU6051_02230, BSU6051_06510, BSU6051_06520, BSU6051_08060, BSU6051_08070, BSU6051_08080, BSU6051_08090, BSU6051_14580, BSU6051_14590, BSU6051_14600, BSU6051_14610, BSU6051_24060, BSU6051_09440, BSU6051_24140, BSU6051_29140, BSU6051_30560, BSU6051_19360, BSU6051_19370, BSU6051_12160, BSU6051_27220